Valine, leucine and isoleucine biosynthesis in Mycobacterium tuberculosis
Subsystem of Mycobacterium_tuberculosis_SEED_model (slillington/Mtb_inhibition), a genome-scale metabolic model of Mycobacterium tuberculosis. It holds 8 reactions and 12 genes.
The model file names no subsystems; reactions are grouped by the subsystem or pathway that their identifiers have in BiGG, VMH, KEGG or MetaCyc, so a group may be only a fragment of its pathway.

- H2O + Acetyl-CoA + 3-Methyl-2-oxobutanoate => CoA + H+ + 2-Isopropylmalate in the cytosol_0. acetyl CoA 3 methyl 2 oxobutanoate C acetyltransferase thioester hydrolysing carboxymethyl forming (EC 2.3.3.13, 4.1.3.12), encoded by BKU49_RS19440 or WP_016719266.1.
- 2-Isopropylmalate <=> H2O + 2-Isopropylmaleate in the cytosol_0. 2-Isopropylmalate hydro-lyase (EC 4.2.1.33), encoded by (WP_003415110.1 or BKU49_RS15635) or (WP_003899570.1 or BKU49_RS15640) or ((BKU49_RS15640 or WP_003899570.1) and (WP_003415110.1 or BKU49_RS15635)).
- 3-Isopropylmalate <=> H2O + 2-Isopropylmaleate in the cytosol_0. 3-Isopropylmalate hydro-lyase (EC 4.2.1.33), encoded by (WP_003415110.1 or BKU49_RS15635) or (BKU49_RS15640 or WP_003899570.1) or ((WP_003899570.1 or BKU49_RS15640) and (WP_003415110.1 or BKU49_RS15635)).
- NADP + 2,3-Dihydroxy-3-methylvalerate <=> NADPH + H+ + (R)-3-Hydroxy-3-methyl-2-oxopentanoate in the cytosol_0. 2 3 Dihydroxy 3 methylpentanoate NADP plus oxidoreductase isomerizing (EC 1.1.1.86), encoded by (WP_003415166.1 or BKU49_RS15720) or (WP_003415166.1 or BKU49_RS15720).
- 2-Aceto-2-hydroxybutanoate <=> (R)-3-Hydroxy-3-methyl-2-oxopentanoate in the cytosol_0. (S)-2-Aceto-2-hydroxybutanoate:NADP+ oxidoreductase (isomerizing) (EC 1.1.1.86, 5.4.99.3), encoded by (WP_003415166.1 or BKU49_RS15720) or (BKU49_RS15720 or WP_003415166.1).
- 2,3-Dihydroxy-3-methylvalerate => H2O + 3MOP in the cytosol_0. 2 3 Dihydroxy 3 methylpentanoate hydro lyase (EC 4.2.1.9), encoded by WP_003900824.1 or BKU49_RS01000.
- NADP + 2,3-Dihydroxy-isovalerate <=> NADPH + H+ + 2-Oxo-3-hydroxyisovalerate in the cytosol_0. 2 3 Dihydroxy 3 methylbutanoate NADP plus oxidoreductase isomerizing (EC 1.1.1.86), encoded by (WP_003415166.1 or BKU49_RS15720) or (BKU49_RS15720 or WP_003415166.1).
- Pyruvate + H+ + 2-Oxobutyrate <=> CO2 + 2-Aceto-2-hydroxybutanoate in the cytosol_0. pyruvate 2 oxobutanoate acetaldehydetransferase decarboxylating (EC 2.2.1.6), encoded by WP_003900068.1 or BKU49_RS18190.